One subsystem of C_symbiosum (DriesClose/Validation-PaRMMoSaHN), a genome-scale metabolic model of an organism or community that the file does not name: 6 reactions and 1 gene.

1. trans-4-Hydroxy-L-proline:NAD+ 5-oxidoreductase, EC 1.5.1.2
   NAD + trans-4-Hydroxy-L-proline → 2 H+ + NADH + 3-Hydroxy-L-1-pyrroline-5-carboxylate  (cytosol)
   Genes: NOEMGP_21100

2. trans-4-Hydroxy-L-proline:NADP+ 5-oxidoreductase, EC 1.5.1.2
   NADP + trans-4-Hydroxy-L-proline → 2 H+ + NADPH + 3-Hydroxy-L-1-pyrroline-5-carboxylate  (cytosol)
   Genes: NOEMGP_21100

3. L-glutamate 5-semialdehyde dehydratase (spontaneous)
   L-Glutamate5-semialdehyde → H2O + H+ + 1-Pyrroline-5-carboxylate  (cytosol)

4. L-Proline:NAD+ 5-oxidoreductase, EC 1.5.1.2
   2 H+ + NADH + 1-Pyrroline-5-carboxylate → NAD + L-Proline  (cytosol)
   Genes: NOEMGP_21100

5. proline oxidase, EC 1.5.1.2
   L-Proline + Ubiquinone-8 → H+ + 1-Pyrroline-5-carboxylate + Ubiquinol-8  (cytosol)
   Genes: NOEMGP_21100

6. L-Proline:NADP+ 5-oxidoreductase, EC 1.5.1.2
   2 H+ + NADPH + 1-Pyrroline-5-carboxylate → NADP + L-Proline  (cytosol)
   Genes: NOEMGP_21100

Subsystem: L-arginine degradation VI (arginase 2 pathway)